HepG2_ecModel_batch (SysBioChalmers/EnzymeConstrained_humanModels): Transport (part 75 of 78)
Organism: an organism or community that the file does not name
16366 reactions and 2061 genes.
The model file names no subsystems; reactions are grouped by the subsystem or pathway that their identifiers have in BiGG, VMH, KEGG or MetaCyc, so a group may be only a fragment of its pathway.

reaction | equation | compartment | EC | gene rule | PMID
HMR_2659_REVNo2: (reversible) (No2) | 0.00574384 prot_P23786 [extracellular] + pmet_HMR_2659_REV [mitochondria] => (13Z)-octadecenoyl-CoA [mitochondria] + L-carnitine [mitochondria] | several | - | - | -
HMR_2662_REVNo1: (reversible) (No1) | 7.21501e-06 prot_P43155 [extracellular] + pmet_HMR_2662_REV [mitochondria] => CoA [mitochondria] + octadecenoylcarnitine(7) [mitochondria] | several | - | - | -
HMR_2662_REVNo2: (reversible) (No2) | 0.00574384 prot_P23786 [extracellular] + pmet_HMR_2662_REV [mitochondria] => CoA [mitochondria] + octadecenoylcarnitine(7) [mitochondria] | several | - | - | -
HMR_2665_REVNo1: (reversible) (No1) | 7.21501e-06 prot_P43155 [extracellular] + pmet_HMR_2665_REV [mitochondria] => CoA [mitochondria] + L-oleoylcarnitine [mitochondria] | several | - | - | -
HMR_2665_REVNo2: (reversible) (No2) | 0.00574384 prot_P23786 [extracellular] + pmet_HMR_2665_REV [mitochondria] => CoA [mitochondria] + L-oleoylcarnitine [mitochondria] | several | - | - | -
HMR_2668_REVNo1: (reversible) (No1) | 7.21501e-06 prot_P43155 [extracellular] + pmet_HMR_2668_REV [mitochondria] => (9E)-octadecenoyl-CoA [mitochondria] + L-carnitine [mitochondria] | several | - | - | -
HMR_2668_REVNo2: (reversible) (No2) | 0.00574384 prot_P23786 [extracellular] + pmet_HMR_2668_REV [mitochondria] => (9E)-octadecenoyl-CoA [mitochondria] + L-carnitine [mitochondria] | several | - | - | -
HMR_2671_REVNo1: (reversible) (No1) | 7.21501e-06 prot_P43155 [extracellular] + pmet_HMR_2671_REV [mitochondria] => (7Z)-octadecenoyl-CoA [mitochondria] + L-carnitine [mitochondria] | several | - | - | -
HMR_2671_REVNo2: (reversible) (No2) | 0.00574384 prot_P23786 [extracellular] + pmet_HMR_2671_REV [mitochondria] => (7Z)-octadecenoyl-CoA [mitochondria] + L-carnitine [mitochondria] | several | - | - | -
HMR_2674_REVNo1: (reversible) (No1) | 7.21501e-06 prot_P43155 [extracellular] + pmet_HMR_2674_REV [mitochondria] => (6Z,9Z)-octadecadienoyl-CoA [mitochondria] + L-carnitine [mitochondria] | several | - | - | -
HMR_2674_REVNo2: (reversible) (No2) | 0.00574384 prot_P23786 [extracellular] + pmet_HMR_2674_REV [mitochondria] => (6Z,9Z)-octadecadienoyl-CoA [mitochondria] + L-carnitine [mitochondria] | several | - | - | -
HMR_2677_REVNo1: (reversible) (No1) | 7.21501e-06 prot_P43155 [extracellular] + pmet_HMR_2677_REV [mitochondria] => CoA [mitochondria] + nonadecanoylcarnitine [mitochondria] | several | - | - | -
HMR_2677_REVNo2: (reversible) (No2) | 0.00574384 prot_P23786 [extracellular] + pmet_HMR_2677_REV [mitochondria] => CoA [mitochondria] + nonadecanoylcarnitine [mitochondria] | several | - | - | -
HMR_2680_REVNo1: (reversible) (No1) | 7.21501e-06 prot_P43155 [extracellular] + pmet_HMR_2680_REV [mitochondria] => CoA [mitochondria] + eicosanoylcarnitine [mitochondria] | several | - | - | -
HMR_2680_REVNo2: (reversible) (No2) | 0.00574384 prot_P23786 [extracellular] + pmet_HMR_2680_REV [mitochondria] => CoA [mitochondria] + eicosanoylcarnitine [mitochondria] | several | - | - | -
HMR_2683_REVNo1: (reversible) (No1) | 7.21501e-06 prot_P43155 [extracellular] + pmet_HMR_2683_REV [mitochondria] => (13Z)-eicosenoyl-CoA [mitochondria] + L-carnitine [mitochondria] | several | - | - | -
HMR_2683_REVNo2: (reversible) (No2) | 0.00574384 prot_P23786 [extracellular] + pmet_HMR_2683_REV [mitochondria] => (13Z)-eicosenoyl-CoA [mitochondria] + L-carnitine [mitochondria] | several | - | - | -
HMR_2686_REVNo1: (reversible) (No1) | 7.21501e-06 prot_P43155 [extracellular] + pmet_HMR_2686_REV [mitochondria] => (11Z)-eicosenoyl-CoA [mitochondria] + L-carnitine [mitochondria] | several | - | - | -
HMR_2686_REVNo2: (reversible) (No2) | 0.00574384 prot_P23786 [extracellular] + pmet_HMR_2686_REV [mitochondria] => (11Z)-eicosenoyl-CoA [mitochondria] + L-carnitine [mitochondria] | several | - | - | -
HMR_2689_REVNo1: (reversible) (No1) | 7.21501e-06 prot_P43155 [extracellular] + pmet_HMR_2689_REV [mitochondria] => 9-eicosenoyl-CoA [mitochondria] + L-carnitine [mitochondria] | several | - | - | -
HMR_2689_REVNo2: (reversible) (No2) | 0.00574384 prot_P23786 [extracellular] + pmet_HMR_2689_REV [mitochondria] => 9-eicosenoyl-CoA [mitochondria] + L-carnitine [mitochondria] | several | - | - | -
HMR_2692_REVNo1: (reversible) (No1) | 7.21501e-06 prot_P43155 [extracellular] + pmet_HMR_2692_REV [mitochondria] => (8Z,11Z)-eicosadienoyl-CoA [mitochondria] + L-carnitine [mitochondria] | several | - | - | -
HMR_2692_REVNo2: (reversible) (No2) | 0.00574384 prot_P23786 [extracellular] + pmet_HMR_2692_REV [mitochondria] => (8Z,11Z)-eicosadienoyl-CoA [mitochondria] + L-carnitine [mitochondria] | several | - | - | -
HMR_2697_REVNo1: (reversible) (No1) | 7.21501e-06 prot_P43155 [extracellular] + pmet_HMR_2697_REV [mitochondria] => (5Z,8Z,11Z)-eicosatrienoyl-CoA [mitochondria] + L-carnitine [mitochondria] | several | - | - | -
HMR_2697_REVNo2: (reversible) (No2) | 0.00574384 prot_P23786 [extracellular] + pmet_HMR_2697_REV [mitochondria] => (5Z,8Z,11Z)-eicosatrienoyl-CoA [mitochondria] + L-carnitine [mitochondria] | several | - | - | -
HMR_2701_REVNo1: (reversible) (No1) | 7.21501e-06 prot_P43155 [extracellular] + pmet_HMR_2701_REV [mitochondria] => CoA [mitochondria] + heneicosanoylcarnitine [mitochondria] | several | - | - | -
HMR_2701_REVNo2: (reversible) (No2) | 0.00574384 prot_P23786 [extracellular] + pmet_HMR_2701_REV [mitochondria] => CoA [mitochondria] + heneicosanoylcarnitine [mitochondria] | several | - | - | -
HMR_2704_REVNo1: (reversible) (No1) | 7.21501e-06 prot_P43155 [extracellular] + pmet_HMR_2704_REV [mitochondria] => CoA [mitochondria] + docosanoylcarnitine [mitochondria] | several | - | - | -
HMR_2704_REVNo2: (reversible) (No2) | 0.00574384 prot_P23786 [extracellular] + pmet_HMR_2704_REV [mitochondria] => CoA [mitochondria] + docosanoylcarnitine [mitochondria] | several | - | - | -
HMR_2707_REVNo1: (reversible) (No1) | 7.21501e-06 prot_P43155 [extracellular] + pmet_HMR_2707_REV [mitochondria] => (13Z)-docosenoyl-CoA [mitochondria] + L-carnitine [mitochondria] | several | - | - | -
HMR_2707_REVNo2: (reversible) (No2) | 0.00574384 prot_P23786 [extracellular] + pmet_HMR_2707_REV [mitochondria] => (13Z)-docosenoyl-CoA [mitochondria] + L-carnitine [mitochondria] | several | - | - | -
HMR_2710_REVNo1: (reversible) (No1) | 7.21501e-06 prot_P43155 [extracellular] + pmet_HMR_2710_REV [mitochondria] => (11Z)-docosenoyl-CoA [mitochondria] + L-carnitine [mitochondria] | several | - | - | -
HMR_2710_REVNo2: (reversible) (No2) | 0.00574384 prot_P23786 [extracellular] + pmet_HMR_2710_REV [mitochondria] => (11Z)-docosenoyl-CoA [mitochondria] + L-carnitine [mitochondria] | several | - | - | -
HMR_2713_REVNo1: (reversible) (No1) | 7.21501e-06 prot_P43155 [extracellular] + pmet_HMR_2713_REV [mitochondria] => CoA [mitochondria] + octadecatrienoylcarnitine [mitochondria] | several | - | - | -
HMR_2713_REVNo2: (reversible) (No2) | 0.00574384 prot_P23786 [extracellular] + pmet_HMR_2713_REV [mitochondria] => CoA [mitochondria] + octadecatrienoylcarnitine [mitochondria] | several | - | - | -
HMR_2716_REVNo1: (reversible) (No1) | 7.21501e-06 prot_P43155 [extracellular] + pmet_HMR_2716_REV [mitochondria] => (6Z,9Z,12Z,15Z)-octadecatetraenoyl-CoA [mitochondria] + L-carnitine [mitochondria] | several | - | - | -
HMR_2716_REVNo2: (reversible) (No2) | 0.00574384 prot_P23786 [extracellular] + pmet_HMR_2716_REV [mitochondria] => (6Z,9Z,12Z,15Z)-octadecatetraenoyl-CoA [mitochondria] + L-carnitine [mitochondria] | several | - | - | -
HMR_2719_REVNo1: (reversible) (No1) | 7.21501e-06 prot_P43155 [extracellular] + pmet_HMR_2719_REV [mitochondria] => (8Z,11Z,14Z,17Z)-eicosatetraenoyl-CoA [mitochondria] + L-carnitine [mitochondria] | several | - | - | -
HMR_2719_REVNo2: (reversible) (No2) | 0.00574384 prot_P23786 [extracellular] + pmet_HMR_2719_REV [mitochondria] => (8Z,11Z,14Z,17Z)-eicosatetraenoyl-CoA [mitochondria] + L-carnitine [mitochondria] | several | - | - | -
HMR_2724_REVNo1: (reversible) (No1) | 7.21501e-06 prot_P43155 [extracellular] + pmet_HMR_2724_REV [mitochondria] => (5Z,8Z,11Z,14Z,17Z)-eicosapentaenoyl-CoA [mitochondria] + L-carnitine [mitochondria] | several | - | - | -
HMR_2724_REVNo2: (reversible) (No2) | 0.00574384 prot_P23786 [extracellular] + pmet_HMR_2724_REV [mitochondria] => (5Z,8Z,11Z,14Z,17Z)-eicosapentaenoyl-CoA [mitochondria] + L-carnitine [mitochondria] | several | - | - | -
HMR_2729_REVNo1: (reversible) (No1) | 7.21501e-06 prot_P43155 [extracellular] + pmet_HMR_2729_REV [mitochondria] => (7Z,10Z,13Z,16Z,19Z)-docosapentaenoyl-CoA [mitochondria] + L-carnitine [mitochondria] | several | - | - | -
HMR_2729_REVNo2: (reversible) (No2) | 0.00574384 prot_P23786 [extracellular] + pmet_HMR_2729_REV [mitochondria] => (7Z,10Z,13Z,16Z,19Z)-docosapentaenoyl-CoA [mitochondria] + L-carnitine [mitochondria] | several | - | - | -
HMR_2732_REVNo1: (reversible) (No1) | 7.21501e-06 prot_P43155 [extracellular] + pmet_HMR_2732_REV [mitochondria] => (4Z,7Z,10Z,13Z,16Z,19Z)-docosahexaenoyl-CoA [mitochondria] + L-carnitine [mitochondria] | several | - | - | -
HMR_2732_REVNo2: (reversible) (No2) | 0.00574384 prot_P23786 [extracellular] + pmet_HMR_2732_REV [mitochondria] => (4Z,7Z,10Z,13Z,16Z,19Z)-docosahexaenoyl-CoA [mitochondria] + L-carnitine [mitochondria] | several | - | - | -
HMR_2735_REVNo1: (reversible) (No1) | 7.21501e-06 prot_P43155 [extracellular] + pmet_HMR_2735_REV [mitochondria] => (11Z,14Z,17Z)-eicosatrienoyl-CoA [mitochondria] + L-carnitine [mitochondria] | several | - | - | -
HMR_2735_REVNo2: (reversible) (No2) | 0.00574384 prot_P23786 [extracellular] + pmet_HMR_2735_REV [mitochondria] => (11Z,14Z,17Z)-eicosatrienoyl-CoA [mitochondria] + L-carnitine [mitochondria] | several | - | - | -
HMR_2738_REVNo1: (reversible) (No1) | 7.21501e-06 prot_P43155 [extracellular] + pmet_HMR_2738_REV [mitochondria] => 13,16,19-docosatrienoyl-CoA [mitochondria] + L-carnitine [mitochondria] | several | - | - | -
HMR_2738_REVNo2: (reversible) (No2) | 0.00574384 prot_P23786 [extracellular] + pmet_HMR_2738_REV [mitochondria] => 13,16,19-docosatrienoyl-CoA [mitochondria] + L-carnitine [mitochondria] | several | - | - | -
HMR_2741_REVNo1: (reversible) (No1) | 7.21501e-06 prot_P43155 [extracellular] + pmet_HMR_2741_REV [mitochondria] => 10,13,16,19-docosatetraenoyl-CoA [mitochondria] + L-carnitine [mitochondria] | several | - | - | -
HMR_2741_REVNo2: (reversible) (No2) | 0.00574384 prot_P23786 [extracellular] + pmet_HMR_2741_REV [mitochondria] => 10,13,16,19-docosatetraenoyl-CoA [mitochondria] + L-carnitine [mitochondria] | several | - | - | -
HMR_2750_REVNo1: (reversible) (No1) | 7.21501e-06 prot_P43155 [extracellular] + pmet_HMR_2750_REV [mitochondria] => CoA [mitochondria] + gamma-linolenoylcarnitine [mitochondria] | several | - | - | -
HMR_2750_REVNo2: (reversible) (No2) | 0.00574384 prot_P23786 [extracellular] + pmet_HMR_2750_REV [mitochondria] => CoA [mitochondria] + gamma-linolenoylcarnitine [mitochondria] | several | - | - | -
HMR_2754_REVNo1: (reversible) (No1) | 7.21501e-06 prot_P43155 [extracellular] + pmet_HMR_2754_REV [mitochondria] => CoA [mitochondria] + eicosatrienoylcarnitine [mitochondria] | several | - | - | -
HMR_2754_REVNo2: (reversible) (No2) | 0.00574384 prot_P23786 [extracellular] + pmet_HMR_2754_REV [mitochondria] => CoA [mitochondria] + eicosatrienoylcarnitine [mitochondria] | several | - | - | -
HMR_2758_REVNo1: (reversible) (No1) | 7.21501e-06 prot_P43155 [extracellular] + pmet_HMR_2758_REV [mitochondria] => arachidonyl-carnitine [mitochondria] + CoA [mitochondria] | several | - | - | -
HMR_2758_REVNo2: (reversible) (No2) | 0.00574384 prot_P23786 [extracellular] + pmet_HMR_2758_REV [mitochondria] => arachidonyl-carnitine [mitochondria] + CoA [mitochondria] | several | - | - | -
HMR_2761_REVNo1: (reversible) (No1) | 7.21501e-06 prot_P43155 [extracellular] + pmet_HMR_2761_REV [mitochondria] => (7Z,10Z,13Z,16Z)-docosatetraenoyl-CoA [mitochondria] + L-carnitine [mitochondria] | several | - | - | -
HMR_2761_REVNo2: (reversible) (No2) | 0.00574384 prot_P23786 [extracellular] + pmet_HMR_2761_REV [mitochondria] => (7Z,10Z,13Z,16Z)-docosatetraenoyl-CoA [mitochondria] + L-carnitine [mitochondria] | several | - | - | -
HMR_2766_REVNo1: (reversible) (No1) | 7.21501e-06 prot_P43155 [extracellular] + pmet_HMR_2766_REV [mitochondria] => (4Z,7Z,10Z,13Z,16Z)-docosapentaenoyl-CoA [mitochondria] + L-carnitine [mitochondria] | several | - | - | -
HMR_2766_REVNo2: (reversible) (No2) | 0.00574384 prot_P23786 [extracellular] + pmet_HMR_2766_REV [mitochondria] => (4Z,7Z,10Z,13Z,16Z)-docosapentaenoyl-CoA [mitochondria] + L-carnitine [mitochondria] | several | - | - | -
HMR_2770_REVNo1: (reversible) (No1) | 7.21501e-06 prot_P43155 [extracellular] + pmet_HMR_2770_REV [mitochondria] => (11Z,14Z)-eicosadienoyl-CoA [mitochondria] + L-carnitine [mitochondria] | several | - | - | -
HMR_2770_REVNo2: (reversible) (No2) | 0.00574384 prot_P23786 [extracellular] + pmet_HMR_2770_REV [mitochondria] => (11Z,14Z)-eicosadienoyl-CoA [mitochondria] + L-carnitine [mitochondria] | several | - | - | -
HMR_2773_REVNo1: (reversible) (No1) | 7.21501e-06 prot_P43155 [extracellular] + pmet_HMR_2773_REV [mitochondria] => (13Z,16Z)-docosadienoyl-CoA [mitochondria] + L-carnitine [mitochondria] | several | - | - | -
HMR_2773_REVNo2: (reversible) (No2) | 0.00574384 prot_P23786 [extracellular] + pmet_HMR_2773_REV [mitochondria] => (13Z,16Z)-docosadienoyl-CoA [mitochondria] + L-carnitine [mitochondria] | several | - | - | -
HMR_2776_REVNo1: (reversible) (No1) | 7.21501e-06 prot_P43155 [extracellular] + pmet_HMR_2776_REV [mitochondria] => 10,13,16-docosatrienoyl-CoA [mitochondria] + L-carnitine [mitochondria] | several | - | - | -
HMR_2776_REVNo2: (reversible) (No2) | 0.00574384 prot_P23786 [extracellular] + pmet_HMR_2776_REV [mitochondria] => 10,13,16-docosatrienoyl-CoA [mitochondria] + L-carnitine [mitochondria] | several | - | - | -
HMR_3028_REVNo1: (reversible) (No1) | 0.00574384 prot_P50416 [extracellular] + pmet_HMR_3028_REV [peroxisome] => CoA [peroxisome] + malonyl-carnitin [peroxisome] | several | - | - | -
HMR_3028_REVNo2: (reversible) (No2) | 0.00574384 prot_Q92523 [extracellular] + pmet_HMR_3028_REV [peroxisome] => CoA [peroxisome] + malonyl-carnitin [peroxisome] | several | - | - | -
HMR_2906_REVNo1: (reversible) (No1) | 0.00574384 prot_P50416 [extracellular] + pmet_HMR_2906_REV [cytosol] => CoA [cytosol] + tricosanoylcarnitine [cytosol] | several | - | - | -
HMR_2906_REVNo2: (reversible) (No2) | 0.00574384 prot_Q92523 [extracellular] + pmet_HMR_2906_REV [cytosol] => CoA [cytosol] + tricosanoylcarnitine [cytosol] | several | - | - | -
HMR_2909_REVNo1: (reversible) (No1) | 0.00574384 prot_P50416 [extracellular] + pmet_HMR_2909_REV [cytosol] => CoA [cytosol] + tetracosanoylcarnitine [cytosol] | several | - | - | -
HMR_2909_REVNo2: (reversible) (No2) | 0.00574384 prot_Q92523 [extracellular] + pmet_HMR_2909_REV [cytosol] => CoA [cytosol] + tetracosanoylcarnitine [cytosol] | several | - | - | -
HMR_2912_REVNo1: (reversible) (No1) | 0.00574384 prot_P50416 [extracellular] + pmet_HMR_2912_REV [cytosol] => (15Z)-tetracosenoyl-CoA [cytosol] + L-carnitine [cytosol] | several | - | - | -
HMR_2912_REVNo2: (reversible) (No2) | 0.00574384 prot_Q92523 [extracellular] + pmet_HMR_2912_REV [cytosol] => (15Z)-tetracosenoyl-CoA [cytosol] + L-carnitine [cytosol] | several | - | - | -
HMR_2915_REVNo1: (reversible) (No1) | 0.00574384 prot_P50416 [extracellular] + pmet_HMR_2915_REV [cytosol] => CoA [cytosol] + hexacosanoylcarnitine [cytosol] | several | - | - | -
HMR_2915_REVNo2: (reversible) (No2) | 0.00574384 prot_Q92523 [extracellular] + pmet_HMR_2915_REV [cytosol] => CoA [cytosol] + hexacosanoylcarnitine [cytosol] | several | - | - | -
HMR_2918_REVNo1: (reversible) (No1) | 0.00574384 prot_P50416 [extracellular] + pmet_HMR_2918_REV [cytosol] => CoA [cytosol] + hexacosenoylcarnitine [cytosol] | several | - | - | -
HMR_2918_REVNo2: (reversible) (No2) | 0.00574384 prot_Q92523 [extracellular] + pmet_HMR_2918_REV [cytosol] => CoA [cytosol] + hexacosenoylcarnitine [cytosol] | several | - | - | -
HMR_2921_REVNo1: (reversible) (No1) | 0.00574384 prot_P50416 [extracellular] + pmet_HMR_2921_REV [cytosol] => (9Z,12Z,15Z,18Z,21Z)-tetracosapentaenoyl-CoA [cytosol] + L-carnitine [cytosol] | several | - | - | -
HMR_2921_REVNo2: (reversible) (No2) | 0.00574384 prot_Q92523 [extracellular] + pmet_HMR_2921_REV [cytosol] => (9Z,12Z,15Z,18Z,21Z)-tetracosapentaenoyl-CoA [cytosol] + L-carnitine [cytosol] | several | - | - | -
HMR_2924_REVNo1: (reversible) (No1) | 0.00574384 prot_P50416 [extracellular] + pmet_HMR_2924_REV [cytosol] => (9Z,12Z,15Z,18Z)-tetracosatetraenoyl-CoA [cytosol] + L-carnitine [cytosol] | several | - | - | -
HMR_2924_REVNo2: (reversible) (No2) | 0.00574384 prot_Q92523 [extracellular] + pmet_HMR_2924_REV [cytosol] => (9Z,12Z,15Z,18Z)-tetracosatetraenoyl-CoA [cytosol] + L-carnitine [cytosol] | several | - | - | -
HMR_2927_REVNo1: (reversible) (No1) | 0.00574384 prot_P50416 [extracellular] + pmet_HMR_2927_REV [cytosol] => (6Z,9Z,12Z,15Z,18Z)-tetracosapentaenoyl-CoA [cytosol] + L-carnitine [cytosol] | several | - | - | -
HMR_2927_REVNo2: (reversible) (No2) | 0.00574384 prot_Q92523 [extracellular] + pmet_HMR_2927_REV [cytosol] => (6Z,9Z,12Z,15Z,18Z)-tetracosapentaenoyl-CoA [cytosol] + L-carnitine [cytosol] | several | - | - | -
HMR_2930_REVNo1: (reversible) (No1) | 0.00574384 prot_P50416 [extracellular] + pmet_HMR_2930_REV [cytosol] => (6Z,9Z,12Z,15Z,18Z,21Z)-tetracosahexaenoyl-CoA [cytosol] + L-carnitine [cytosol] | several | - | - | -
HMR_2930_REVNo2: (reversible) (No2) | 0.00574384 prot_Q92523 [extracellular] + pmet_HMR_2930_REV [cytosol] => (6Z,9Z,12Z,15Z,18Z,21Z)-tetracosahexaenoyl-CoA [cytosol] + L-carnitine [cytosol] | several | - | - | -
HMR_3355_REVNo1: (reversible) (No1) | 1.52877e-07 prot_Q08426 [extracellular] + pmet_HMR_3355_REV [peroxisome] => (2E)-dodecenoyl-CoA [peroxisome] | several | - | - | -
HMR_3375_REVNo1: (reversible) (No1) | 1.52877e-07 prot_Q08426 [extracellular] + pmet_HMR_3375_REV [peroxisome] => (2E)-dodecenoyl-CoA [peroxisome] | several | - | - | -
HMR_3489_REVNo1: (reversible) (No1) | 0.000231481 prot_O60488 [extracellular] + pmet_HMR_3489_REV [peroxisome] => (2R,6S,10S)-pristanate [peroxisome] + ATP [peroxisome] + CoA [peroxisome] | several | - | - | -
HMR_3489_REVNo2: (reversible) (No2) | 8.41751e-07 prot_P49753 [extracellular] + pmet_HMR_3489_REV [peroxisome] => (2R,6S,10S)-pristanate [peroxisome] + ATP [peroxisome] + CoA [peroxisome] | several | - | - | -
HMR_3489_REVNo3: (reversible) (No3) | 0.000231481 prot_O95573 [extracellular] + pmet_HMR_3489_REV [peroxisome] => (2R,6S,10S)-pristanate [peroxisome] + ATP [peroxisome] + CoA [peroxisome] | several | - | - | -
HMR_3489_REVNo4: (reversible) (No4) | 0.000231481 prot_O14975 [extracellular] + pmet_HMR_3489_REV [peroxisome] => (2R,6S,10S)-pristanate [peroxisome] + ATP [peroxisome] + CoA [peroxisome] | several | - | - | -
HMR_3489_REVNo5: (reversible) (No5) | 0.000231481 prot_P33121 [extracellular] + pmet_HMR_3489_REV [peroxisome] => (2R,6S,10S)-pristanate [peroxisome] + ATP [peroxisome] + CoA [peroxisome] | several | - | - | -
HMR_3489_REVNo6: (reversible) (No6) | 0.000231481 prot_Q9UKU0 [extracellular] + pmet_HMR_3489_REV [peroxisome] => (2R,6S,10S)-pristanate [peroxisome] + ATP [peroxisome] + CoA [peroxisome] | several | - | - | -
HMR_3489_REVNo7: (reversible) (No7) | 0.000231481 prot_Q9ULC5 [extracellular] + pmet_HMR_3489_REV [peroxisome] => (2R,6S,10S)-pristanate [peroxisome] + ATP [peroxisome] + CoA [peroxisome] | several | - | - | -
HMR_3323_REVNo1: (reversible) (No1) | 1.52877e-07 prot_Q08426 [extracellular] + pmet_HMR_3323_REV [peroxisome] => (2E)-decenoyl-CoA [peroxisome] | several | - | - | -
HMR_1219_REVNo1: (reversible) (No1) | 2.38368e-06 prot_P40939 [extracellular] + pmet_HMR_1219_REV [mitochondria] => 3(S),8(S)-dihydroxy-(6E,10Z)-hexadecadienoate [mitochondria] | several | - | - | -
HMR_1219_REVNo2: (reversible) (No2) | 4.90167e-08 prot_P30084 [extracellular] + pmet_HMR_1219_REV [mitochondria] => 3(S),8(S)-dihydroxy-(6E,10Z)-hexadecadienoate [mitochondria] | several | - | - | -
HMR_1220_REVNo1: (reversible) (No1) | 5.44662e-07 prot_Q99714 [extracellular] + pmet_HMR_1220_REV [mitochondria] => 3(S),8(S)-dihydroxy-(6E,10Z)-hexadecadienoate [mitochondria] + NAD+ [mitochondria] | several | - | - | -
HMR_1220_REVNo2: (reversible) (No2) | 2.38368e-06 prot_P40939 [extracellular] + pmet_HMR_1220_REV [mitochondria] => 3(S),8(S)-dihydroxy-(6E,10Z)-hexadecadienoate [mitochondria] + NAD+ [mitochondria] | several | - | - | -
HMR_1220_REVNo3: (reversible) (No3) | 5.44662e-07 prot_Q16836 [extracellular] + pmet_HMR_1220_REV [mitochondria] => 3(S),8(S)-dihydroxy-(6E,10Z)-hexadecadienoate [mitochondria] + NAD+ [mitochondria] | several | - | - | -
HMR_1221_REVNo1: (reversible) (No1) | 2.38368e-06 prot_P40939 [extracellular] + pmet_HMR_1221_REV [mitochondria] => 3-oxo-8(S)-hydroxy-hexadeca-(6E,10Z)-dienoate [mitochondria] + CoA [mitochondria] | several | - | - | -
HMR_1221_REVNo2: (reversible) (No2) | 0.000198413 prot_P55084 [extracellular] + pmet_HMR_1221_REV [mitochondria] => 3-oxo-8(S)-hydroxy-hexadeca-(6E,10Z)-dienoate [mitochondria] + CoA [mitochondria] | several | - | - | -
HMR_1221_REVNo3: (reversible) (No3) | 0.000198413 prot_P42765 [extracellular] + pmet_HMR_1221_REV [mitochondria] => 3-oxo-8(S)-hydroxy-hexadeca-(6E,10Z)-dienoate [mitochondria] + CoA [mitochondria] | several | - | - | -
HMR_1651_REVNo1: (reversible) (No1) | 5.44662e-07 prot_Q99714 [extracellular] + pmet_HMR_1651_REV [mitochondria] => (24R,25R)3alpha,7alpha,12alpha,24-tetrahydroxy-5beta-cholestanoyl-CoA [mitochondria] + NAD+ [mitochondria] | several | - | - | -
HMR_1651_REVNo2: (reversible) (No2) | 2.38368e-06 prot_P40939 [extracellular] + pmet_HMR_1651_REV [mitochondria] => (24R,25R)3alpha,7alpha,12alpha,24-tetrahydroxy-5beta-cholestanoyl-CoA [mitochondria] + NAD+ [mitochondria] | several | - | - | -
HMR_1651_REVNo3: (reversible) (No3) | 5.44662e-07 prot_Q16836 [extracellular] + pmet_HMR_1651_REV [mitochondria] => (24R,25R)3alpha,7alpha,12alpha,24-tetrahydroxy-5beta-cholestanoyl-CoA [mitochondria] + NAD+ [mitochondria] | several | - | - | -
HMR_2068_REVNo1: (reversible) (No1) | 2.02758e-07 prot_P10620 [extracellular] + pmet_HMR_2068_REV [cytosol] => 2-hydroxyestrone-1-S-glutathione [cytosol] | several | - | - | -
HMR_2068_REVNo2: (reversible) (No2) | 2.02758e-07 prot_Q9H4Y5 [extracellular] + pmet_HMR_2068_REV [cytosol] => 2-hydroxyestrone-1-S-glutathione [cytosol] | several | - | - | -
HMR_2068_REVNo3: (reversible) (No3) | 2.02758e-07 prot_Q99735 [extracellular] + pmet_HMR_2068_REV [cytosol] => 2-hydroxyestrone-1-S-glutathione [cytosol] | several | - | - | -
HMR_2068_REVNo5: (reversible) (No5) | 2.02758e-07 prot_P09488 [extracellular] + pmet_HMR_2068_REV [cytosol] => 2-hydroxyestrone-1-S-glutathione [cytosol] | several | - | - | -
HMR_2068_REVNo6: (reversible) (No6) | 2.02758e-07 prot_P21266 [extracellular] + pmet_HMR_2068_REV [cytosol] => 2-hydroxyestrone-1-S-glutathione [cytosol] | several | - | - | -
HMR_2068_REVNo7: (reversible) (No7) | 2.02758e-07 prot_O14880 [extracellular] + pmet_HMR_2068_REV [cytosol] => 2-hydroxyestrone-1-S-glutathione [cytosol] | several | - | - | -
HMR_2068_REVNo8: (reversible) (No8) | 2.02758e-07 prot_P78417 [extracellular] + pmet_HMR_2068_REV [cytosol] => 2-hydroxyestrone-1-S-glutathione [cytosol] | several | - | - | -
HMR_2068_REVNo9: (reversible) (No9) | 2.02758e-07 prot_Q03013 [extracellular] + pmet_HMR_2068_REV [cytosol] => 2-hydroxyestrone-1-S-glutathione [cytosol] | several | - | - | -
HMR_2068_REVNo10: (reversible) (No10) | 2.02758e-07 prot_O15217 [extracellular] + pmet_HMR_2068_REV [cytosol] => 2-hydroxyestrone-1-S-glutathione [cytosol] | several | - | - | -
HMR_2068_REVNo11: (reversible) (No11) | 2.02758e-07 prot_Q9Y2Q3 [extracellular] + pmet_HMR_2068_REV [cytosol] => 2-hydroxyestrone-1-S-glutathione [cytosol] | several | - | - | -
HMR_2068_REVNo12: (reversible) (No12) | 2.02758e-07 prot_P28161 [extracellular] + pmet_HMR_2068_REV [cytosol] => 2-hydroxyestrone-1-S-glutathione [cytosol] | several | - | - | -
HMR_2068_REVNo13: (reversible) (No13) | 2.02758e-07 prot_P08263 [extracellular] + pmet_HMR_2068_REV [cytosol] => 2-hydroxyestrone-1-S-glutathione [cytosol] | several | - | - | -
HMR_2068_REVNo14: (reversible) (No14) | 2.02758e-07 prot_P09210 [extracellular] + pmet_HMR_2068_REV [cytosol] => 2-hydroxyestrone-1-S-glutathione [cytosol] | several | - | - | -
HMR_2069_REVNo1: (reversible) (No1) | 2.02758e-07 prot_P10620 [extracellular] + pmet_HMR_2069_REV [mitochondria] => 2-hydroxyestrone-1-S-glutathione [mitochondria] | several | - | - | -
HMR_2069_REVNo2: (reversible) (No2) | 2.02758e-07 prot_Q9H4Y5 [extracellular] + pmet_HMR_2069_REV [mitochondria] => 2-hydroxyestrone-1-S-glutathione [mitochondria] | several | - | - | -
HMR_2069_REVNo3: (reversible) (No3) | 2.02758e-07 prot_Q99735 [extracellular] + pmet_HMR_2069_REV [mitochondria] => 2-hydroxyestrone-1-S-glutathione [mitochondria] | several | - | - | -
HMR_2069_REVNo5: (reversible) (No5) | 2.02758e-07 prot_P09488 [extracellular] + pmet_HMR_2069_REV [mitochondria] => 2-hydroxyestrone-1-S-glutathione [mitochondria] | several | - | - | -
HMR_2069_REVNo6: (reversible) (No6) | 2.02758e-07 prot_P21266 [extracellular] + pmet_HMR_2069_REV [mitochondria] => 2-hydroxyestrone-1-S-glutathione [mitochondria] | several | - | - | -
HMR_2069_REVNo7: (reversible) (No7) | 2.02758e-07 prot_O14880 [extracellular] + pmet_HMR_2069_REV [mitochondria] => 2-hydroxyestrone-1-S-glutathione [mitochondria] | several | - | - | -
HMR_2069_REVNo8: (reversible) (No8) | 2.02758e-07 prot_P78417 [extracellular] + pmet_HMR_2069_REV [mitochondria] => 2-hydroxyestrone-1-S-glutathione [mitochondria] | several | - | - | -
HMR_2069_REVNo9: (reversible) (No9) | 2.02758e-07 prot_Q03013 [extracellular] + pmet_HMR_2069_REV [mitochondria] => 2-hydroxyestrone-1-S-glutathione [mitochondria] | several | - | - | -
HMR_2069_REVNo10: (reversible) (No10) | 2.02758e-07 prot_O15217 [extracellular] + pmet_HMR_2069_REV [mitochondria] => 2-hydroxyestrone-1-S-glutathione [mitochondria] | several | - | - | -
HMR_2069_REVNo11: (reversible) (No11) | 2.02758e-07 prot_Q9Y2Q3 [extracellular] + pmet_HMR_2069_REV [mitochondria] => 2-hydroxyestrone-1-S-glutathione [mitochondria] | several | - | - | -
HMR_2069_REVNo12: (reversible) (No12) | 2.02758e-07 prot_P28161 [extracellular] + pmet_HMR_2069_REV [mitochondria] => 2-hydroxyestrone-1-S-glutathione [mitochondria] | several | - | - | -
HMR_2069_REVNo13: (reversible) (No13) | 2.02758e-07 prot_P08263 [extracellular] + pmet_HMR_2069_REV [mitochondria] => 2-hydroxyestrone-1-S-glutathione [mitochondria] | several | - | - | -
HMR_2069_REVNo14: (reversible) (No14) | 2.02758e-07 prot_P09210 [extracellular] + pmet_HMR_2069_REV [mitochondria] => 2-hydroxyestrone-1-S-glutathione [mitochondria] | several | - | - | -
HMR_2070_REVNo1: (reversible) (No1) | 2.02758e-07 prot_P10620 [extracellular] + pmet_HMR_2070_REV [endoplasmic reticulum] => 2-hydroxyestrone-1-S-glutathione [endoplasmic reticulum] | several | - | - | -
HMR_2070_REVNo2: (reversible) (No2) | 2.02758e-07 prot_Q9H4Y5 [extracellular] + pmet_HMR_2070_REV [endoplasmic reticulum] => 2-hydroxyestrone-1-S-glutathione [endoplasmic reticulum] | several | - | - | -
HMR_2070_REVNo3: (reversible) (No3) | 2.02758e-07 prot_Q99735 [extracellular] + pmet_HMR_2070_REV [endoplasmic reticulum] => 2-hydroxyestrone-1-S-glutathione [endoplasmic reticulum] | several | - | - | -
HMR_2070_REVNo5: (reversible) (No5) | 2.02758e-07 prot_P09488 [extracellular] + pmet_HMR_2070_REV [endoplasmic reticulum] => 2-hydroxyestrone-1-S-glutathione [endoplasmic reticulum] | several | - | - | -
HMR_2070_REVNo6: (reversible) (No6) | 2.02758e-07 prot_P21266 [extracellular] + pmet_HMR_2070_REV [endoplasmic reticulum] => 2-hydroxyestrone-1-S-glutathione [endoplasmic reticulum] | several | - | - | -
HMR_2070_REVNo7: (reversible) (No7) | 2.02758e-07 prot_O14880 [extracellular] + pmet_HMR_2070_REV [endoplasmic reticulum] => 2-hydroxyestrone-1-S-glutathione [endoplasmic reticulum] | several | - | - | -
HMR_2070_REVNo8: (reversible) (No8) | 2.02758e-07 prot_P78417 [extracellular] + pmet_HMR_2070_REV [endoplasmic reticulum] => 2-hydroxyestrone-1-S-glutathione [endoplasmic reticulum] | several | - | - | -
HMR_2070_REVNo9: (reversible) (No9) | 2.02758e-07 prot_Q03013 [extracellular] + pmet_HMR_2070_REV [endoplasmic reticulum] => 2-hydroxyestrone-1-S-glutathione [endoplasmic reticulum] | several | - | - | -
HMR_2070_REVNo10: (reversible) (No10) | 2.02758e-07 prot_O15217 [extracellular] + pmet_HMR_2070_REV [endoplasmic reticulum] => 2-hydroxyestrone-1-S-glutathione [endoplasmic reticulum] | several | - | - | -
HMR_2070_REVNo11: (reversible) (No11) | 2.02758e-07 prot_Q9Y2Q3 [extracellular] + pmet_HMR_2070_REV [endoplasmic reticulum] => 2-hydroxyestrone-1-S-glutathione [endoplasmic reticulum] | several | - | - | -
HMR_2070_REVNo12: (reversible) (No12) | 2.02758e-07 prot_P28161 [extracellular] + pmet_HMR_2070_REV [endoplasmic reticulum] => 2-hydroxyestrone-1-S-glutathione [endoplasmic reticulum] | several | - | - | -
HMR_2070_REVNo13: (reversible) (No13) | 2.02758e-07 prot_P08263 [extracellular] + pmet_HMR_2070_REV [endoplasmic reticulum] => 2-hydroxyestrone-1-S-glutathione [endoplasmic reticulum] | several | - | - | -
HMR_2070_REVNo14: (reversible) (No14) | 2.02758e-07 prot_P09210 [extracellular] + pmet_HMR_2070_REV [endoplasmic reticulum] => 2-hydroxyestrone-1-S-glutathione [endoplasmic reticulum] | several | - | - | -
HMR_2071_REVNo1: (reversible) (No1) | 2.02758e-07 prot_P10620 [extracellular] + pmet_HMR_2071_REV [peroxisome] => 2-hydroxyestrone-1-S-glutathione [peroxisome] | several | - | - | -
HMR_2071_REVNo2: (reversible) (No2) | 2.02758e-07 prot_Q9H4Y5 [extracellular] + pmet_HMR_2071_REV [peroxisome] => 2-hydroxyestrone-1-S-glutathione [peroxisome] | several | - | - | -
HMR_2071_REVNo3: (reversible) (No3) | 2.02758e-07 prot_Q99735 [extracellular] + pmet_HMR_2071_REV [peroxisome] => 2-hydroxyestrone-1-S-glutathione [peroxisome] | several | - | - | -
HMR_2071_REVNo5: (reversible) (No5) | 2.02758e-07 prot_P09488 [extracellular] + pmet_HMR_2071_REV [peroxisome] => 2-hydroxyestrone-1-S-glutathione [peroxisome] | several | - | - | -
HMR_2071_REVNo6: (reversible) (No6) | 2.02758e-07 prot_P21266 [extracellular] + pmet_HMR_2071_REV [peroxisome] => 2-hydroxyestrone-1-S-glutathione [peroxisome] | several | - | - | -
HMR_2071_REVNo7: (reversible) (No7) | 2.02758e-07 prot_O14880 [extracellular] + pmet_HMR_2071_REV [peroxisome] => 2-hydroxyestrone-1-S-glutathione [peroxisome] | several | - | - | -
HMR_2071_REVNo8: (reversible) (No8) | 2.02758e-07 prot_P78417 [extracellular] + pmet_HMR_2071_REV [peroxisome] => 2-hydroxyestrone-1-S-glutathione [peroxisome] | several | - | - | -
HMR_2071_REVNo9: (reversible) (No9) | 2.02758e-07 prot_Q03013 [extracellular] + pmet_HMR_2071_REV [peroxisome] => 2-hydroxyestrone-1-S-glutathione [peroxisome] | several | - | - | -
HMR_2071_REVNo10: (reversible) (No10) | 2.02758e-07 prot_O15217 [extracellular] + pmet_HMR_2071_REV [peroxisome] => 2-hydroxyestrone-1-S-glutathione [peroxisome] | several | - | - | -
HMR_2071_REVNo11: (reversible) (No11) | 2.02758e-07 prot_Q9Y2Q3 [extracellular] + pmet_HMR_2071_REV [peroxisome] => 2-hydroxyestrone-1-S-glutathione [peroxisome] | several | - | - | -
HMR_2071_REVNo12: (reversible) (No12) | 2.02758e-07 prot_P28161 [extracellular] + pmet_HMR_2071_REV [peroxisome] => 2-hydroxyestrone-1-S-glutathione [peroxisome] | several | - | - | -
HMR_2071_REVNo13: (reversible) (No13) | 2.02758e-07 prot_P08263 [extracellular] + pmet_HMR_2071_REV [peroxisome] => 2-hydroxyestrone-1-S-glutathione [peroxisome] | several | - | - | -
HMR_2071_REVNo14: (reversible) (No14) | 2.02758e-07 prot_P09210 [extracellular] + pmet_HMR_2071_REV [peroxisome] => 2-hydroxyestrone-1-S-glutathione [peroxisome] | several | - | - | -
HMR_2072_REVNo1: (reversible) (No1) | 2.02758e-07 prot_P10620 [extracellular] + pmet_HMR_2072_REV [cytosol] => 2-hydroxyestrone-4-S-glutathione [cytosol] | several | - | - | -
HMR_2072_REVNo2: (reversible) (No2) | 2.02758e-07 prot_Q9H4Y5 [extracellular] + pmet_HMR_2072_REV [cytosol] => 2-hydroxyestrone-4-S-glutathione [cytosol] | several | - | - | -
HMR_2072_REVNo3: (reversible) (No3) | 2.02758e-07 prot_Q99735 [extracellular] + pmet_HMR_2072_REV [cytosol] => 2-hydroxyestrone-4-S-glutathione [cytosol] | several | - | - | -
HMR_2072_REVNo5: (reversible) (No5) | 2.02758e-07 prot_P09488 [extracellular] + pmet_HMR_2072_REV [cytosol] => 2-hydroxyestrone-4-S-glutathione [cytosol] | several | - | - | -
HMR_2072_REVNo6: (reversible) (No6) | 2.02758e-07 prot_P21266 [extracellular] + pmet_HMR_2072_REV [cytosol] => 2-hydroxyestrone-4-S-glutathione [cytosol] | several | - | - | -
HMR_2072_REVNo7: (reversible) (No7) | 2.02758e-07 prot_O14880 [extracellular] + pmet_HMR_2072_REV [cytosol] => 2-hydroxyestrone-4-S-glutathione [cytosol] | several | - | - | -
HMR_2072_REVNo8: (reversible) (No8) | 2.02758e-07 prot_P78417 [extracellular] + pmet_HMR_2072_REV [cytosol] => 2-hydroxyestrone-4-S-glutathione [cytosol] | several | - | - | -
HMR_2072_REVNo9: (reversible) (No9) | 2.02758e-07 prot_Q03013 [extracellular] + pmet_HMR_2072_REV [cytosol] => 2-hydroxyestrone-4-S-glutathione [cytosol] | several | - | - | -
HMR_2072_REVNo10: (reversible) (No10) | 2.02758e-07 prot_O15217 [extracellular] + pmet_HMR_2072_REV [cytosol] => 2-hydroxyestrone-4-S-glutathione [cytosol] | several | - | - | -
HMR_2072_REVNo11: (reversible) (No11) | 2.02758e-07 prot_Q9Y2Q3 [extracellular] + pmet_HMR_2072_REV [cytosol] => 2-hydroxyestrone-4-S-glutathione [cytosol] | several | - | - | -
HMR_2072_REVNo12: (reversible) (No12) | 2.02758e-07 prot_P28161 [extracellular] + pmet_HMR_2072_REV [cytosol] => 2-hydroxyestrone-4-S-glutathione [cytosol] | several | - | - | -
HMR_2072_REVNo13: (reversible) (No13) | 2.02758e-07 prot_P08263 [extracellular] + pmet_HMR_2072_REV [cytosol] => 2-hydroxyestrone-4-S-glutathione [cytosol] | several | - | - | -
HMR_2072_REVNo14: (reversible) (No14) | 2.02758e-07 prot_P09210 [extracellular] + pmet_HMR_2072_REV [cytosol] => 2-hydroxyestrone-4-S-glutathione [cytosol] | several | - | - | -
HMR_2073_REVNo1: (reversible) (No1) | 2.02758e-07 prot_P10620 [extracellular] + pmet_HMR_2073_REV [mitochondria] => 2-hydroxyestrone-4-S-glutathione [mitochondria] | several | - | - | -
HMR_2073_REVNo2: (reversible) (No2) | 2.02758e-07 prot_Q9H4Y5 [extracellular] + pmet_HMR_2073_REV [mitochondria] => 2-hydroxyestrone-4-S-glutathione [mitochondria] | several | - | - | -
HMR_2073_REVNo3: (reversible) (No3) | 2.02758e-07 prot_Q99735 [extracellular] + pmet_HMR_2073_REV [mitochondria] => 2-hydroxyestrone-4-S-glutathione [mitochondria] | several | - | - | -
HMR_2073_REVNo5: (reversible) (No5) | 2.02758e-07 prot_P09488 [extracellular] + pmet_HMR_2073_REV [mitochondria] => 2-hydroxyestrone-4-S-glutathione [mitochondria] | several | - | - | -
HMR_2073_REVNo6: (reversible) (No6) | 2.02758e-07 prot_P21266 [extracellular] + pmet_HMR_2073_REV [mitochondria] => 2-hydroxyestrone-4-S-glutathione [mitochondria] | several | - | - | -
HMR_2073_REVNo7: (reversible) (No7) | 2.02758e-07 prot_O14880 [extracellular] + pmet_HMR_2073_REV [mitochondria] => 2-hydroxyestrone-4-S-glutathione [mitochondria] | several | - | - | -
HMR_2073_REVNo8: (reversible) (No8) | 2.02758e-07 prot_P78417 [extracellular] + pmet_HMR_2073_REV [mitochondria] => 2-hydroxyestrone-4-S-glutathione [mitochondria] | several | - | - | -
HMR_2073_REVNo9: (reversible) (No9) | 2.02758e-07 prot_Q03013 [extracellular] + pmet_HMR_2073_REV [mitochondria] => 2-hydroxyestrone-4-S-glutathione [mitochondria] | several | - | - | -
HMR_2073_REVNo10: (reversible) (No10) | 2.02758e-07 prot_O15217 [extracellular] + pmet_HMR_2073_REV [mitochondria] => 2-hydroxyestrone-4-S-glutathione [mitochondria] | several | - | - | -
HMR_2073_REVNo11: (reversible) (No11) | 2.02758e-07 prot_Q9Y2Q3 [extracellular] + pmet_HMR_2073_REV [mitochondria] => 2-hydroxyestrone-4-S-glutathione [mitochondria] | several | - | - | -
HMR_2073_REVNo12: (reversible) (No12) | 2.02758e-07 prot_P28161 [extracellular] + pmet_HMR_2073_REV [mitochondria] => 2-hydroxyestrone-4-S-glutathione [mitochondria] | several | - | - | -
HMR_2073_REVNo13: (reversible) (No13) | 2.02758e-07 prot_P08263 [extracellular] + pmet_HMR_2073_REV [mitochondria] => 2-hydroxyestrone-4-S-glutathione [mitochondria] | several | - | - | -
HMR_2073_REVNo14: (reversible) (No14) | 2.02758e-07 prot_P09210 [extracellular] + pmet_HMR_2073_REV [mitochondria] => 2-hydroxyestrone-4-S-glutathione [mitochondria] | several | - | - | -
HMR_2074_REVNo1: (reversible) (No1) | 2.02758e-07 prot_P10620 [extracellular] + pmet_HMR_2074_REV [endoplasmic reticulum] => 2-hydroxyestrone-4-S-glutathione [endoplasmic reticulum] | several | - | - | -
HMR_2074_REVNo2: (reversible) (No2) | 2.02758e-07 prot_Q9H4Y5 [extracellular] + pmet_HMR_2074_REV [endoplasmic reticulum] => 2-hydroxyestrone-4-S-glutathione [endoplasmic reticulum] | several | - | - | -
HMR_2074_REVNo3: (reversible) (No3) | 2.02758e-07 prot_Q99735 [extracellular] + pmet_HMR_2074_REV [endoplasmic reticulum] => 2-hydroxyestrone-4-S-glutathione [endoplasmic reticulum] | several | - | - | -
HMR_2074_REVNo4: (reversible) (No4) | 2.02758e-07 prot_O43708 [extracellular] + pmet_HMR_2074_REV [endoplasmic reticulum] => 2-hydroxyestrone-4-S-glutathione [endoplasmic reticulum] | several | - | - | -
HMR_2074_REVNo5: (reversible) (No5) | 2.02758e-07 prot_P09488 [extracellular] + pmet_HMR_2074_REV [endoplasmic reticulum] => 2-hydroxyestrone-4-S-glutathione [endoplasmic reticulum] | several | - | - | -
HMR_2074_REVNo6: (reversible) (No6) | 2.02758e-07 prot_P21266 [extracellular] + pmet_HMR_2074_REV [endoplasmic reticulum] => 2-hydroxyestrone-4-S-glutathione [endoplasmic reticulum] | several | - | - | -